One subsystem of Model Exported from COBRA Toolbox (hongzhonglu/yeast_GEM_multi_omics_analysis), a genome-scale metabolic model of Saccharomyces cerevisiae S288C: 35 reactions and 13 genes.

1. reduced glutathione via ABC system
   ATP + glutathione + H2O => ADP + glutathione + H+ + phosphate  (cytoplasm)
   Genes: YCF1 [YDR135C]

2. glutathione transport
   glutathione (s_0750) <=> glutathione (s_0753)  (cytoplasm)
   Genes: YCF1 [YDR135C] or BPT1 [YLL015W]

3. glycogen vacuolar 'transport' via autophagy
   glycogen (s_0773) => glycogen (s_0774)  (cytoplasm)

4. L-aspartate transport
   H+ (s_0802) + L-asparagine (s_0972) => H+ (s_0794) + L-asparagine (s_0969)  (cytoplasm)
   Genes: AVT3 [YKL146W] or AVT4 [YNL101W]

5. L-aspartate transport
   H+ (s_0802) + L-aspartate (s_0977) => H+ (s_0794) + L-aspartate (s_0973)  (cytoplasm)
   Genes: AVT6 [YER119C]

6. L-glutamate transport
   H+ (s_0802) + L-glutamate (s_0996) => H+ (s_0794) + L-glutamate (s_0991)  (cytoplasm)
   Genes: AVT6 [YER119C]

7. L-glutamine transport
   H+ (s_0802) + L-glutamine (s_1002) => H+ (s_0794) + L-glutamine (s_0999)  (cytoplasm)
   Genes: AVT3 [YKL146W] or AVT4 [YNL101W]

8. L-histidine transport, vacuolar
   H+ (s_0802) + L-histidine (s_1006) => H+ (s_0794) + L-histidine (s_1009)  (cytoplasm)
   Genes: YPQ1 [YOL092W] or VBA2 [YBR293W] or VBA3 [YCL069W] or VBA1 [YMR088C]

9. L-isoleucine transport
   H+ (s_0802) + L-isoleucine (s_1019) => H+ (s_0794) + L-isoleucine (s_1016)  (cytoplasm)
   Genes: AVT3 [YKL146W] or AVT4 [YNL101W]

10. L-leucine transport, vacuoluar
   H+ (s_0802) + L-leucine (s_1024) => H+ (s_0794) + L-leucine (s_1021)  (cytoplasm)
   Genes: AVT3 [YKL146W] or AVT4 [YNL101W]

11. L-lysine transport
   H+ (s_0802) + L-lysine (s_1025) => H+ (s_0794) + L-lysine (s_1028)  (cytoplasm)
   Genes: YPQ1 [YOL092W] or VBA2 [YBR293W] or VBA3 [YCL069W] or VBA1 [YMR088C]

12. L-tyrosine transport
   H+ (s_0802) + L-tyrosine (s_1055) => H+ (s_0794) + L-tyrosine (s_1051)  (cytoplasm)
   Genes: AVT3 [YKL146W] or AVT4 [YNL101W]

13. spermine transport
   H+ (s_0802) + spermine (s_1442) <=> H+ (s_0794) + spermine (s_1444)  (cytoplasm)
   Genes: TPO2 [YGR138C] or TPO1 [YLL028W] or TPO4 [YOR273C] or TPO3 [YPR156C]

14. H+ diffusion
   H+ (s_0794) <=> H+ (s_0802)  (cytoplasm)

15. trehalose vacuolar transport
   trehalose (s_1520) <=> trehalose (s_1522)  (cytoplasm)

16. water diffusion
   H2O (s_0803) <=> H2O (s_0810)  (cytoplasm)

17. L-alanyl-L-glutamate transport in via proton symport
   H+ (s_0794) + Ala-Glu (s_4038) <=> H+ (s_0802) + Ala-Glu (s_4039)  (cytoplasm)

18. Ala-Thr transport via proton symport
   H+ (s_0794) + Ala-Thr (s_4041) <=> H+ (s_0802) + Ala-Thr (s_4042)  (cytoplasm)
   Note: added after the Biolog update (PR #149); Ala-Thr_N Source

19. Gly-Met transport via proton symport
   H+ (s_0794) + Gly-Met (s_4086) <=> H+ (s_0802) + Gly-Met (s_4087)  (cytoplasm)

20. Gly-Gln transport via proton symport
   H+ (s_0794) + Gly-Gln (s_4057) <=> H+ (s_0802) + Gly-Gln (s_4058)  (cytoplasm)

21. Ala-Gln transport via proton symport
   H+ (s_0794) + Ala-Gln (s_4035) <=> H+ (s_0802) + Ala-Gln (s_4036)  (cytoplasm)

22. Ala-His transport via proton symport
   H+ (s_0794) + Ala-His (s_4051) <=> H+ (s_0802) + Ala-His (s_4052)  (cytoplasm)

23. ala-L-asp-L transport via proton symport
   H+ (s_0794) + Ala-Asp (s_4120) <=> H+ (s_0802) + Ala-Asp (s_4121)  (cytoplasm)

24. Gly-Glu transport via proton symport (cytosol to vacuole)
   H+ (s_0794) + Gly-Glu (s_4060) <=> H+ (s_0802) + Gly-Glu (s_4061)  (cytoplasm)
   Note: added after the Biolog update (PR #149); Gly-Glu_N Source

25. L-methionine transport, vacuoluar
   L-methionine (s_1029) <=> L-methionine (s_3758)  (cytoplasm)
   Note: added after the Biolog update (PR #149); L-methionine_N Source

26. L-threonine transport, vacuoluar
   L-threonine (s_1045) <=> L-threonine (s_4043)  (cytoplasm)
   Note: added after the Biolog update (PR #149); L-threonine_N Source

27. Met-Ala transport via proton symport (cytosol to vacuole)
   H+ (s_0794) + Met-Ala (s_4144) <=> H+ (s_0802) + Met-Ala (s_3757)  (cytoplasm)
   Note: added after the Biolog update (PR #149); Met-Ala_N Source

28. Ala-Leu transport via proton symport (cytosol to vacuole)
   H+ (s_0794) + Ala-Leu (s_4169) <=> H+ (s_0802) + Ala-Leu (s_3840)  (cytoplasm)
   Note: added after the Biolog update (PR #149); Ala-Leu_N Source

29. L-alanylglycine transport via proton antiport
   H+ (s_0794) + Ala-Gly (s_4171) <=> H+ (s_0802) + Ala-Gly (s_3838)  (cytoplasm)

30. Gly-Asn transport via proton symport
   H+ (s_0794) + Gly-Asn (s_4054) <=> H+ (s_0802) + Gly-Asn (s_4055)  (cytoplasm)
   Note: added after the Biolog update (PR #149); Gly-Asn_N Source

31. L-alanine transport in via proton symport
   H+ (s_0794) + L-alanine (s_0955) <=> H+ (s_0802) + L-alanine (s_3759)  (cytoplasm)

32. Glycine transport (vacuole)
   H+ (s_0794) + L-glycine (s_1003) <=> H+ (s_0802) + L-glycine (s_3839)  (cytoplasm)

33. ATP transport
   ATP (s_0434) + ADP (s_3883) <=> ADP (s_0394) + ATP (s_3881)  (cytoplasm)

34. D-mannose 6-phosphate transport
   D-mannose 6-phosphate (s_0574) <=> D-mannose 6-phosphate (s_3898)  (cytoplasm)

35. polyphosphate transport, v-c
   H+ (s_0802) + polyphosphate (s_4290) <=> H+ (s_0794) + polyphosphate (s_4018)  (cytoplasm)
   Note: Volatile esters and polyphosphate curation (PR #337)

Subsystem: Transport [c, v]